Phenylalanine metabolism in Ignavibacterium album (strain DSM 19864 / JCM 16511 / NBRC 101810 / Mat9-16)
Subsystem of Path2Models BMID000000142099, a genome-scale metabolic model of Ignavibacterium album (strain DSM 19864 / JCM 16511 / NBRC 101810 / Mat9-16). It holds 11 reactions and 10 genes.
The model assigns no subsystems; reactions are grouped by the KEGG pathway of their KEGG reaction, so a group may be only a fragment of its pathway. Arrows are two-way because the pipeline did not curate directions.

1. L-Phenylalanine:2-oxoglutarate aminotransferase, EC 2.6.1.1, 2.6.1.24, 2.6.1.42, 2.6.1.5, 2.6.1.57, 2.6.1.58, 2.6.1.60, 2.6.1.7, 2.6.1.9
   2-oxoglutarate + L-phenylalanine <=> keto-phenylpyruvate + L-glutamate  (intracellular)
   Genes: IALB_0451 or IALB_1074 or IALB_1080

2. Phenylpyruvate:oxygen oxidoreductase (hydroxylating,decarboxylating), EC 1.13.11.27
   CO(2) + (2-hydroxyphenyl)acetate <=> keto-phenylpyruvate + dioxygen  (intracellular)
   Genes: IALB_1673

3. trans-cinnamate,NADH:oxygen oxidoreductase (2,3-hydroxylating), EC 1.14.12.19
   H(+) + NADH(2-) + dioxygen + (2E)-3-phenylprop-2-enoate <=> (2E)-3-(cis-5,6-dihydroxycyclohexa-1,3-dien-1-yl)prop-2-enoate + NAD(+)  (intracellular)
   Genes: IALB_2268

4. 3-phenylpropanoate,NADH:oxygen oxidoreductase (2,3-hydroxylating), EC 1.14.12.19
   H(+) + NADH(2-) + 3-phenylpropionate + dioxygen <=> 3-(cis-5,6-dihydroxycyclohexa-1,3-dienyl)propanoate + NAD(+)  (intracellular)
   Genes: IALB_2268

5. (S)-3-hydroxyacyl-CoA:NAD+ oxidoreductase, EC 1.1.1.157, 1.1.1.35
   H(+) + NADH(2-) + 3-oxoadipyl-CoA(5-) <=> 3-hydroxyadipyl-CoA + NAD(+)  (intracellular)
   Genes: IALB_1276 or IALB_1573

6. L-phenylalanine:NAD+ oxidoreductase (deaminating), EC 1.4.1.20, 1.4.1.9
   H2O + NAD(+) + L-phenylalanine <=> H(+) + NADH(2-) + NH4(+) + keto-phenylpyruvate  (intracellular)
   Genes: IALB_0451 or IALB_1074 or IALB_1080

7. L-Phenylalanine:oxygen oxidoreductase (deaminating), EC 1.4.3.2
   H2O + dioxygen + L-phenylalanine <=> NH4(+) + keto-phenylpyruvate + hydrogen peroxide  (intracellular)
   Genes: IALB_0451 or IALB_1074 or IALB_1080

8. D-Phenylalanine:2-oxoglutarate aminotransferase, EC 2.6.1.21
   2-oxoglutarate + D-phenylalanine zwitterion <=> keto-phenylpyruvate + D-glutamate  (intracellular)
   Genes: IALB_3146

9. L-phenylalanine:pyruvate aminotransferase, EC 2.6.1.58
   pyruvate + L-phenylalanine <=> keto-phenylpyruvate + L-alanine zwitterion  (intracellular)
   Genes: IALB_0451 or IALB_1074 or IALB_1080

10. L-Phenylalanine,tetrahydrobiopterin:oxygen oxidoreductase (4-hydroxylating), EC 1.14.16.1
   5,6,7,8-tetrahydrobiopterin + dioxygen + L-phenylalanine <=> H2O + D-erythro-7,8-dihydrobiopterin + L-tyrosine zwitterion  (intracellular)
   Genes: IALB_1335

11. L-Phenylalanine:oxygen 2-oxidoreductase (decarboxylating), EC 1.11.1.21, 1.11.1.7
   dioxygen + L-phenylalanine <=> CO(2) + 2-phenylacetamide  (intracellular)
   Genes: IALB_0054

Genes: IALB_1673, IALB_0451, IALB_1074, IALB_1080, IALB_3146, IALB_2268, IALB_1335, IALB_0054, IALB_1276, IALB_1573